A KEGG organism pathway
Organism: Escherichia coli O9 HS (commensal) (Prokaryotes > Bacteria > Enterobacteria > Escherichia)
Projected from a reference pathway through KEGG orthologs, so not all of it need apply to this organism.

Reaction sequence 1:
1) Malonyl-[acyl-carrier protein] => Malonyl-[acp] methyl ester. S-Adenosyl-L-methionine + Malonyl-[acyl-carrier protein] <=> S-Adenosyl-L-homocysteine + Malonyl-[acp] methyl ester (R09543, EC 2.1.1.197). Catalysed by malonyl-CoA O-methyltransferase: bioC (EcHS_A0831).
2) Malonyl-[acp] methyl ester => 3-Ketoglutaryl-[acp] methyl ester. Malonyl-[acp] methyl ester + Malonyl-[acyl-carrier protein] <=> 3-Ketoglutaryl-[acp] methyl ester + CO2 + Acyl-carrier protein (R10115, EC 2.3.1.179, 2.3.1.41). Catalysed by 3-oxoacyl-[acyl-carrier-protein] synthase I: fabB (EcHS_A2474); 3-oxoacyl-[acyl-carrier-protein] synthase II: fabF (EcHS_A1217).
3) 3-Ketoglutaryl-[acp] methyl ester => 3-Hydroxyglutaryl-[acp] methyl ester. 3-Ketoglutaryl-[acp] methyl ester + NADPH + H+ <=> 3-Hydroxyglutaryl-[acp] methyl ester + NADP+ (R10116, EC 1.1.1.100). Catalysed by 3-oxoacyl-[acyl-carrier protein] reductase: fabG (EcHS_A1215).
4) 3-Hydroxyglutaryl-[acp] methyl ester => Enoylglutaryl-[acp] methyl ester. 3-Hydroxyglutaryl-[acp] methyl ester <=> Enoylglutaryl-[acp] methyl ester + H2O (R10117, EC 4.2.1.59). Catalysed by 3-hydroxyacyl-[acyl-carrier-protein] dehydratase: fabZ (EcHS_A0182).
5) Enoylglutaryl-[acp] methyl ester => Glutaryl-[acp] methyl ester. Enoylglutaryl-[acp] methyl ester + NADPH + H+ <=> Glutaryl-[acp] methyl ester + NADP+ (R10118, EC 1.3.1.10). Catalysed by enoyl-[acyl-carrier protein] reductase I: fabI (EcHS_A1401).
6) Glutaryl-[acp] methyl ester => 3-Ketopimeloyl-[acp] methyl ester. Glutaryl-[acp] methyl ester + Malonyl-[acyl-carrier protein] <=> 3-Ketopimeloyl-[acp] methyl ester + CO2 + Acyl-carrier protein (R10119, EC 2.3.1.179, 2.3.1.41). Catalysed by 3-oxoacyl-[acyl-carrier-protein] synthase I: fabB; 3-oxoacyl-[acyl-carrier-protein] synthase II: fabF.
7) 3-Ketopimeloyl-[acp] methyl ester => 3-Hydroxypimeloyl-[acp] methyl ester. 3-Ketopimeloyl-[acp] methyl ester + NADPH + H+ <=> 3-Hydroxypimeloyl-[acp] methyl ester + NADP+ (R10120, EC 1.1.1.100). Catalysed by 3-oxoacyl-[acyl-carrier protein] reductase: fabG.
8) 3-Hydroxypimeloyl-[acp] methyl ester => Enoylpimeloyl-[acp] methyl ester. 3-Hydroxypimeloyl-[acp] methyl ester <=> Enoylpimeloyl-[acp] methyl ester + H2O (R10121, EC 4.2.1.59). Catalysed by 3-hydroxyacyl-[acyl-carrier-protein] dehydratase: fabZ.
9) Enoylpimeloyl-[acp] methyl ester => Pimeloyl-[acyl-carrier protein] methyl ester. Enoylpimeloyl-[acp] methyl ester + NADPH + H+ <=> Pimeloyl-[acyl-carrier protein] methyl ester + NADP+ (R10122, EC 1.3.1.10). Catalysed by enoyl-[acyl-carrier protein] reductase I: fabI.
10) Pimeloyl-[acyl-carrier protein] methyl ester => Pimeloyl-[acyl-carrier protein]. Pimeloyl-[acyl-carrier protein] methyl ester + H2O <=> Pimeloyl-[acyl-carrier protein] + Methanol (R09725, EC 3.1.1.85). Catalysed by pimeloyl-[acyl-carrier protein] methyl ester esterase: EcHS_A3609.

Reaction sequence 2:
1) Pimeloyl-[acyl-carrier protein] => 8-Amino-7-oxononanoate. Pimeloyl-[acyl-carrier protein] + L-Alanine <=> 8-Amino-7-oxononanoate + Acyl-carrier protein + CO2 (R10124, EC 2.3.1.47). Catalysed by 8-amino-7-oxononanoate synthase: bioF (EcHS_A0830), EcHS_A3158.
2) New starting compound: Pimeloyl-CoA => 8-Amino-7-oxononanoate. Pimeloyl-CoA + L-Alanine <=> 8-Amino-7-oxononanoate + CoA + CO2 (R03210, EC 2.3.1.47). Catalysed by 8-amino-7-oxononanoate synthase: bioF, EcHS_A3158.
3) 8-Amino-7-oxononanoate => 7,8-Diaminononanoate. S-Adenosyl-L-methionine + 8-Amino-7-oxononanoate <=> S-Adenosyl-4-methylthio-2-oxobutanoate + 7,8-Diaminononanoate (R03231, EC 2.6.1.62). Catalysed by adenosylmethionine---8-amino-7-oxononanoate aminotransferase: bioA (EcHS_A0829).
4) 7,8-Diaminononanoate => Dethiobiotin. ATP + 7,8-Diaminononanoate + CO2 <=> ADP + Orthophosphate + Dethiobiotin (R03182, EC 6.3.3.3). Catalysed by dethiobiotin synthetase: bioD2 (EcHS_A1667), bioD1 (EcHS_A0832).
5) Dethiobiotin => Biotin. Dethiobiotin + Sulfur donor + 2 S-Adenosyl-L-methionine + 2 e- + 2 H+ <=> Biotin + 2 L-Methionine + 2 5'-Deoxyadenosine (R01078, EC 2.8.1.6). Catalysed by biotin synthase: bioB (EcHS_A0828).

Further reactions:
  8-Amino-7-(carboxyamino)nonanoate => Dethiobiotin. 8-Amino-7-(carboxyamino)nonanoate + ATP <=> Dethiobiotin + ADP + Orthophosphate (R12934, EC 6.3.3.3). Catalysed by dethiobiotin synthetase: bioD2, bioD1.
  Biotin => Biotinyl-5'-AMP. ATP + Biotin <=> Diphosphate + Biotinyl-5'-AMP (R01074, EC 6.3.4.15). Catalysed by BirA family transcriptional regulator, biotin operon repressor / biotin---[acetyl-CoA-carboxylase] ligase: birA (EcHS_A4207).
  Biotinyl-5'-AMP => Holo-[carboxylase]. Biotinyl-5'-AMP + Apo-[carboxylase] <=> AMP + Holo-[carboxylase] (R05145, EC 6.3.4.15). Catalysed by BirA family transcriptional regulator, biotin operon repressor / biotin---[acetyl-CoA-carboxylase] ligase: birA.
  Biotin sulfoxide => Biotin. Biotin sulfoxide + NADPH + H+ <=> Biotin + NADP+ + H2O (R10127, EC 1.-.-.-). Catalysed by biotin/methionine sulfoxide reductase: bisC (EcHS_A3752).

Compounds on the reference map, across all species:
L-Lysine; Urea; Biotin; 7,8-Diaminononanoate; Pimeloyl-CoA; 8-Amino-7-oxononanoate; Malonyl-[acyl-carrier protein]; Biotinyl-CoA; Dethiobiotin; Pimelate; Biocytin; Biotinyl-5'-AMP; Holo-[carboxylase]; Malonyl-[acp] methyl ester; Pimeloyl-[acyl-carrier protein]; Pimeloyl-[acyl-carrier protein] methyl ester; 3-Ketoglutaryl-[acp] methyl ester; 3-Hydroxyglutaryl-[acp] methyl ester; Enoylglutaryl-[acp] methyl ester; Glutaryl-[acp] methyl ester; 3-Ketopimeloyl-[acp] methyl ester; 3-Hydroxypimeloyl-[acp] methyl ester; Enoylpimeloyl-[acp] methyl ester; Bisnorbiotin; Tetranorbiotin; Biotin sulfoxide; Biotin sulfone; Long-chain acyl-[acyl-carrier protein]; 8-Amino-7-(carboxyamino)nonanoate

This pathway is Biotin metabolism - Escherichia coli O9 HS (commensal).
KEGG pathway ecx00780
Class: Metabolism > Metabolism of cofactors and vitamins

Biotin (vitamin H or vitamin B7) is the essential cofactor of biotin-dependent carboxylases, such as pyruvate carboxylase and acetyl-CoA carboxylase. Mammals cannot synthesize biotin, while in bacteria, fungi, and plants it is synthesized from pimelate thioester through different pathways. In E. coli and many organisms, pimelate thioester is derived from malonyl-ACP. The pathway starts with the methylation to malonyl-ACP methyl ester, followed by the fatty acid chain elongation cycle to form pimeloyl-ACP methyl ester, which is then demethylated to form pimeloyl-ACP. Pimeloyl-ACP is converted to biotin through the final four steps in the biotin bicyclic ring assembly, which are conserved among biotin-producing organisms. In B. subtilis, biotin is derived from pimeloyl-ACP formed by oxidative cleavage of long-chain acyl-ACPs. Some bacteria synthesize biotin from pimeloyl-CoA derived from pimelate. Biotin is covalently attached to biotin-dependent carboxylase by biotin protein ligase, also known as holocarboxylase synthase in mammals, to form an active holocarboxylase. After degradation of the biotinylated carboxylase into biocytin, it is further degraded by biotinidase to release free biotin, which is recycled in holocarboxylase synthesis. Biotin is catabolized by beta-oxidation of the valeric acid side chain or oxidation of sulfur in the heterocyclic ring.

Modules complete in this genome:
  Biotin biosynthesis, pimeloyl-ACP/CoA => biotin (M00123)
  Pimeloyl-ACP biosynthesis, BioC-BioH pathway, malonyl-ACP => pimeloyl-ACP (M00572)

Related pathways:
  Fatty acid biosynthesis; Lysine degradation
